D-galactose degradation I (Leloir pathway) in an organism or community that the file does not name
Subsystem of Pelethosoma_merdigallinarum_corn_gapFilled_adapted (ParkinsonLab/Chicken_microbiome), a genome-scale metabolic model of an organism or community that the file does not name. It holds 8 reactions and 2 genes.
The model file names no subsystems; reactions are grouped by the subsystem or pathway that their identifiers have in BiGG, VMH, KEGG or MetaCyc, so a group may be only a fragment of its pathway.

reaction | equation | compartment | EC | gene rule | PMID
rxn00214_c0: UDPglucose 4-epimerase | UDP-glucose ⇌ UDP-galactose | cytosol | 5.1.3.2 | k141_371_9435_10427 | -
rxn00295_c0: UDP-N-acetyl-D-glucosamine 4-epimerase | UDP-N-acetylglucosamine ⇌ UDP-N-acetyl-D-galactosamine | cytosol | 5.1.3.7 | k141_371_9435_10427 | -
rxn00704_c0: alpha-D-Glucose 1-phosphate 1,6-phosphomutase | Glucose-1-phosphate ⇌ D-glucose-6-phosphate | cytosol | 5.4.2.2, 2.7.5.1 | k141_358_7366_6029 | -
rxn00778_c0: D-Ribose 1,5-phosphomutase | Ribose 1-phosphate ⇌ ribose-5-phosphate | cytosol | 5.4.2.2, 2.7.5.1 | k141_358_7366_6029 | -
rxn02138_c0: dTDPglucose 4-epimerase | dTDPglucose ⇌ dTDP-galactose | cytosol | 5.1.3.2 | k141_371_9435_10427 | -
rxn02379_c0: alpha-D-Hexose 1-phosphate 1,6-phosphomutase | alpha-D-Hexose 1-phosphate ⇌ alpha-D-Hexose 6-phosphate | cytosol | 5.4.2.2, 2.7.5.1 | k141_358_7366_6029 | -
rxn12204_c0: alpha-D-glucose 1,6-phosphomutase | Glucose-1-phosphate ⇌ beta-D-Glucose 6-phosphate | cytosol | 5.4.2.2, 2.7.5.1 | k141_358_7366_6029 | -
rxn15115_c0: D-Ribose 1,5-phosphomutase | Ribose 1-phosphate ⇌ alpha-D-Ribose 5-phosphate | cytosol | 5.4.2.2, 2.7.5.1 | k141_358_7366_6029 | -

Genes: k141_371_9435_10427, k141_358_7366_6029